One subsystem of . (ModelSEED/MicrobiomeNotebooks), a genome-scale metabolic model of Slackia exigua ATCC 700122: 15 reactions and 9 genes.
The model file names no subsystems; reactions are grouped by the subsystem or pathway that their identifiers have in BiGG, VMH, KEGG or MetaCyc, so a group may be only a fragment of its pathway.

reaction | equation | compartment | EC | gene rule | PMID
GTP 8,9-hydrolase | H2O + GTP => Formamidopyrimidine nucleoside triphosphate | cytosol | 3.5.4.16 | BMFKAM_00165 | -
formamidopyrimidine nucleoside triphosphate amidohydrolase | H2O + Formamidopyrimidine nucleoside triphosphate <=> Formate + H+ + 2,5-Diaminopyrimidine nucleoside triphosphate | cytosol | 3.5.4.16 | BMFKAM_00165 | -
2,5-Diaminopyrimidine nucleoside triphosphate mutase | 2,5-Diaminopyrimidine nucleoside triphosphate <=> 2,5-Diamino-6-(5'-triphosphoryl-3',4'-trihydroxy-2'-oxopentyl)- amino-4-oxopyrimidine | cytosol | 3.5.4.16 | BMFKAM_00165 or BMFKAM_06440 | -
2-Amino-4-hydroxy-6-(erythro-1,2,3-trihydroxypropyl) dihydropteridine triphosphate hydrolase | 2,5-Diamino-6-(5'-triphosphoryl-3',4'-trihydroxy-2'-oxopentyl)- amino-4-oxopyrimidine => H2O + 7,8-Dihydroneopterin 3'-triphosphate | cytosol | 3.5.4.16 | BMFKAM_00165 | -
2-Amino-4-hydroxy-6-(erythro-1,2,3-trihydroxypropyl) dihydropteridine triphosphate phosphohydrolase (alkaline optimum) | 3 H2O + 7,8-Dihydroneopterin 3'-triphosphate => 3 Phosphate + 3 H+ + Dihydroneopterin | cytosol | 3.1.3.1 | BMFKAM_00170 | -
2-amino-4-hydroxy-6-(D-erythro-1,2,3-trihydroxypropyl)-7,8-dihydropteridine glycolaldehyde-lyase | Dihydroneopterin <=> Glycolaldehyde + 6-hydroxymethyl dihydropterin | cytosol | 4.1.2.25 | BMFKAM_00175 | -
ATP:2-amino-4-hydroxy-6-hydroxymethyl-7,8-dihydropteridine 6'-pyrophosphotransferase | ATP + 6-hydroxymethyl dihydropterin => AMP + H+ + 2-Amino-4-hydroxy-6-hydroxymethyl-7-8-dihydropteridinediphosphate | cytosol | 2.7.6.3 | BMFKAM_00175 | -
2-amino-4-hydroxy-6-hydroxymethyl-7,8-dihydropteridine-diphosphate:4-aminobenzoate 2-amino-4-hydroxydihydropteridine-6-methenyltransferase | ABEE + 2-Amino-4-hydroxy-6-hydroxymethyl-7-8-dihydropteridinediphosphate => PPi + H+ + Dihydropteroate | cytosol | 2.5.1.15 | BMFKAM_07685 or BMFKAM_00175 | -
2-amino-4-hydroxy-6-hydroxymethyl-7,8-dihydropteridine:4-aminobenzoate 2-amino-4-hydroxydihydropteridine-6-methenyltransferase | ABEE + 6-hydroxymethyl dihydropterin <=> H2O + Dihydropteroate | cytosol | 2.5.1.15 | BMFKAM_07685 or BMFKAM_00175 | -
7,8-dihydropteroate:L-glutamate ligase (ADP-forming) | ATP + L-Glutamate + Dihydropteroate => ADP + Phosphate + H+ + Dihydrofolate | cytosol | 6.3.2.12, 6.3.2.17 | BMFKAM_06940 and BMFKAM_06940 | -
7-aminomethyl-7-carbaguanine:NADP+ oxidoreductase | 2 NADP + Base Q <=> 2 NADPH + 3 H+ + 7-Cyano-7-deazaguanine | cytosol | 1.7.1.13 | BMFKAM_03845 | -
7-carboxy-7-carbaguanine:ammonia ligase (ADP-forming) | ATP + NH3 + 2-amino-4-oxo-4,7-dihydro-3H-pyrrolo[2,3-d]pyrimidine-5-carboxylate => H2O + ADP + Phosphate + H+ + 7-Cyano-7-deazaguanine | cytosol | 6.3.4.20 | BMFKAM_03840 | -
chorismate:L-glutamine aminotransferase | L-Glutamine + Chorismate => L-Glutamate + ADC | cytosol | 2.6.1.85 | - | -
Tetrahydrofolate:L-glutamate gamma-ligase (ADP-forming) | ATP + L-Glutamate + Tetrahydrofolate => ADP + Phosphate + H+ + THF-L-glutamate | cytosol | 6.3.2.17 | BMFKAM_06940 | -
4-amino-4-deoxychorismate pyruvate-lyase | ADC => Pyruvate + H+ + ABEE | cytosol | 4.1.3.38 | BMFKAM_06880 | -

Genes: BMFKAM_07685, BMFKAM_00175, BMFKAM_00165, BMFKAM_06440, BMFKAM_00170, BMFKAM_06880, BMFKAM_06940, BMFKAM_03845, BMFKAM_03840

Subsystem: Folate biosynthesis